AGORA2 Campylobacter upsaliensis JV21: Drug metabolism
Organism: Campylobacter upsaliensis JV21
4 reactions and 2 genes.

1. Chloramphenicol Microbiota nitroreduction
   Chloramphenicol + H+ + NADPH <-> H2O + NADP+ + Nitrosochloramphenicol  (cytosol)
   Genes: 888826.3.178.peg or 888826.3.179.peg

2. Cytochrome Cbb3 oxidase (Ubiquinol), periplasmatic
   4 H+ [cytosol] + 0.5 O2 [cytosol] + Ubiquinol-8 [cytosol] -> H2O [cytosol] + 4 H+ [periplasm] + Ubiquinone-8 [cytosol]

3. Clonazepam Microbiota nitroreduction
   Clonazepam + 3 H+ + 3 NADPH <-> 7-Aminoclonazepam + 2 H2O + 3 NADP+  (cytosol)
   Genes: 888826.3.178.peg or 888826.3.179.peg

4. Nitrazepam Microbiota nitroreduction
   3 H+ + 3 NADPH + Nitrazepam, Benzalin, Neozepam <-> 7-Amino Nitrozepam + 2 H2O + 3 NADP+  (cytosol)
   Genes: 888826.3.178.peg or 888826.3.179.peg